Model Exported from COBRA Toolbox (Ampholyt/ppa-yli-comparison): NAD Biosynthesis
Organism: an organism or community that the file does not name
21 reactions.

1. NAD nucleosidase, mitochondrial, EC 3.2.2.5, 3.2.2.6, 3.5.1.-
   H2O + NAD+ → H+ + Nicotinamide + ADP-ribose  (mitochondrion)

2. nicotinamidase, reversible, mitochondrial, EC 3.5.1.19
   H2O + Nicotinamide ⇌ Ammonium + Nicotinate  (mitochondrion)

3. NAPRTase, mitochondrial, EC 2.4.2.11
   H+ + Nicotinate + 5-Phospho-alpha-D-ribose 1-diphosphate → Diphosphate + Nicotinate D-ribonucleotide  (mitochondrion)

4. nicotinate-nucleotide adenylyltransferase, mitochondrial, EC 2.7.7.1, 2.7.7.18
   H+ + ATP + Nicotinate D-ribonucleotide → Diphosphate + Deamino-NAD+  (mitochondrion)

5. NADP phosphatase, EC 3.1.3.-, 3.1.3.1, 3.1.3.2
   H2O + NADP → Phosphate + NAD+  (mitochondrion)

6. purine-nucleoside phosphorylase, EC 2.4.2, 2.4.2.1
   Phosphate + N-Ribosylnicotinamide ⇌ H+ + Nicotinamide + alpha-D-Ribose 1-phosphate  (cytoplasm)

7. Nicotinamide N-methyltransferase, EC 2.1.1.1
   Nicotinamide + S-Adenosyl-L-methionine → S-Adenosyl-L-homocysteine + 1-Methylnicotinamide  (cytoplasm)

8. nicotinamidase, reversible
   H2O + Nicotinamide ⇌ Ammonium + Nicotinate  (cytoplasm)

9. NAPRTase, EC 2.4.2.11
   H+ + 5-Phospho-alpha-D-ribose 1-diphosphate + Nicotinate → Diphosphate + Nicotinate D-ribonucleotide  (cytoplasm)

10. nicotinate-nucleotide adenylyltransferase
   H+ + ATP + Nicotinate D-ribonucleotide → Diphosphate + Deamino-NAD+  (cytoplasm)

11. NAD synthase (nh3), EC 6.3.1.5, 6.3.5.1
   Ammonium + ATP + Deamino-NAD+ → Diphosphate + H+ + NAD+ + AMP  (cytoplasm)

12. nicotinate-nucleotide diphosphorylase (carboxylating), mitochondrial, EC 2.4.2.19
   2 H+ + 5-Phospho-alpha-D-ribose 1-diphosphate + Quinolinate → Diphosphate + CO2 + Nicotinate D-ribonucleotide  (mitochondrion)

13. purine-nucleoside phosphorylase (Adenosine), mitochondrial, EC 2.4.2.1
   Phosphate + Adenosine ⇌ Adenine + alpha-D-Ribose 1-phosphate  (mitochondrion)

14. purine-nucleoside phosphorylase (Guanosine), mitochondrial, EC 2.4.2.1, 2.4.2.15
   Phosphate + Guanosine ⇌ alpha-D-Ribose 1-phosphate + Guanine  (mitochondrion)

15. ribosylnicotinamide kinase, EC 2.7.1.22
   ATP + N-Ribosylnicotinamide → H+ + ADP + Nicotinamide D-ribonucleotide  (cytoplasm)

16. nicotinamide-nucleotide adenylyltransferase, EC 2.7.7.1, 2.7.7.18
   H+ + ATP + Nicotinamide D-ribonucleotide → Diphosphate + NAD+  (cytoplasm)

17. NAD synthase (nh3), nuclear, EC 6.3.1.5, 6.3.5.1
   ATP + Ammonium + Deamino-NAD+ → H+ + Diphosphate + AMP + NAD+  (nucleus)

18. NAD kinase, EC 2.7.1.23
   ATP + NAD+ → H+ + ADP + NADP  (cytoplasm)

19. NAD kinase, mitochondrial, EC 2.7.1.23
   ATP + NAD+ → H+ + ADP + NADP  (mitochondrion)

20. nicotinamide-nucleotide adenylyltransferase, mitochondrial, EC 2.7.7.1, 2.7.7.18
   H+ + ATP + Nicotinamide D-ribonucleotide → Diphosphate + NAD+  (mitochondrion)

21. nicotinate-nucleotide diphosphorylase (carboxylating), EC 2.4.2.19
   2 H+ + 5-Phospho-alpha-D-ribose 1-diphosphate + Quinolinate → Diphosphate + CO2 + Nicotinate D-ribonucleotide  (cytoplasm)